One subsystem of matlab (sysbiolux/ISB705MetabolicNetworkModeling), a genome-scale metabolic model of Homo sapiens: 65 reactions and 91 genes.

- D-Glucose 6-Phosphate => 1D-Myo-Inositol 1-Phosphate in the cytosol. Myo-Inositol-1-Phosphate Synthase (EC 5.5.1.4), encoded by ISYNA1. PMID 12941308.
- Water + 1D-Myo-Inositol 1-Phosphate => Orthophosphate + Myo-Inositol in the cytosol. Myo-Inositol 1-Phosphatase (EC 3.1.3.25), encoded by IMPA1 or IMPA2 or MTMR1 or MTMR2. PMID 1377913, 2906139, 9322233.
- Oxygen + Myo-Inositol => Water + Proton + D-Glucuronate in the cytosol. Inositol Oxygenase (EC 1.13.99.1), encoded by MIOX. PMID 15504367.
- Water + 5-Diphosphoinositol Pentakisphosphate => Proton + Myo-Inositol Hexakisphosphate + Orthophosphate in the nucleus. 5-Diphosphoinositol-1, 2, 3, 4, 6-Pentakisphosphate Diphosphohydrolase, Nuclear (EC 3.6.1.52), encoded by IP6K2 or IP6K1 or IP6K2 or IP6K2 or IP6K1 or IP6K2 or IP6K3 or IP6K2 or IP6K2. PMID 11502751.
- D-Glucose 6-Phosphate => 1D-Myo-Inositol 3-Phosphate in the cytosol. 1D-Myo-Inositol-3-Phosphate Lyase (Isomerizing) (EC 5.5.1.4), encoded by ISYNA1.
- Water + 1D-Myo-Inositol 3-Phosphate => Orthophosphate + Myo-Inositol in the cytosol. Myo-Inositol 3-Phosphatase (EC 3.1.3.25), encoded by IMPA1 or IMPA2. PMID 1377913, 2906139, 9322233.
- Phosphatidylethanolamine + Phosphoethanolaminyl-Trimannosyl-Glucosaminyl-Acylphosphatidylinositol (H6) => (Phosphoethanolaminyl-Mannosyl),(Phosphoethanolaminyl)-Dimannosyl-Glucosaminyl-Acylphosphatidylinositol (H7) + 1,2-Diacylglycerol-Ld-Pe-Pool in the endoplasmic reticulum. HMR 8395 (EC 2.7.1.137), encoded by PIGF or PIGG.
- Phosphatidylethanolamine + (Phosphoethanolaminyl-Mannosyl),(Phosphoethanolaminyl)-Dimannosyl-Glucosaminyl-Acylphosphatidylinositol (H7) => Gpi Heparan Sulfate + 1,2-Diacylglycerol-Ld-Pe-Pool in the endoplasmic reticulum. HMR 8399 (EC 2.7.-.-), encoded by PIGN.
- Phosphatidylethanolamine + Phosphoethanolaminyl-Trimannosyl-Glucosaminyl-Acylphosphatidylinositol (H6) => (Phosphoethanolaminyl-Dimannosyl),(Phosphoethanolaminyl)-Mannosyl-Glucosaminyl-Acylphosphatidylinositol (H7) + 1,2-Diacylglycerol-Ld-Pe-Pool in the endoplasmic reticulum. HMR 8397 (EC 2.7.-.-), encoded by PIGN.
- Water + 1D-Myo-Inositol 1,3,4,5-Tetrakisphosphate => Orthophosphate + 1D-Myo-Inositol 1,3,4-Trisphosphate in the cytosol. Inositol-1, 3, 4, 5-Trisphosphate 5-Phosphatase (EC 3.1.3.56), encoded by INPP5D or SYNJ1 or INPPL1 or INPP5J or SYNJ1 or INPP5J or INPP5B or INPP5E or INPP5A. PMID 10593988, 10764818, 15261714, 2906139, 7721860, 8006039, 8013665, 8530088, 8769125, 9428629, 9824312.
- Water + 1D-Myo-Inositol 1,3,4-Trisphosphate => Orthophosphate + 1D-Myo-Inositol 1,3-Bisphosphate in the cytosol. Inositol-1, 3, 4-Trisphosphate 4-Phosphatase (EC 3.1.3.66), no gene assigned. PMID 2906139.
- Water + 1D-Myo-Inositol 1,3-Bisphosphate => Orthophosphate + 1D-Myo-Inositol 1-Phosphate in the cytosol. Inositol-1, 3-Bisphosphate 3-Phosphatase (EC 3.1.3.64), no gene assigned. PMID 2906139.
- Water + 1D-Myo-Inositol 1,3,4-Trisphosphate => Orthophosphate + 1D-Myo-Inositol 3,4-Bisphosphate in the cytosol. Inositol-1, 3, 4-Trisphosphate 1-Phosphatase (EC 3.1.3.61), encoded by INPP1. PMID 2906139, 8390685.
- Water + 1D-Myo-Inositol 3,4-Bisphosphate => Orthophosphate + 1D-Myo-Inositol 3-Phosphate in the cytosol. Inositol-3, 4-Bisphosphate 4-Phosphatase (EC 3.1.3.66), encoded by INPP4A or INPP4A or INPP4B. PMID 2906139, 7608176, 9295334.
- Adenosine Triphosphate + 1D-Myo-Inositol 1,3,4-Trisphosphate => Proton + Adenosine Diphosphate + 1D-Myo-Inositol 1,3,4,5-Tetrakisphosphate in the cytosol. ATP:1D-Myo-Inositol-1, 3, 4-Trisphosphate 5-Phosphotransferase (EC 2.7.1.159), encoded by ITPK1.
- Water + 1D-Myo-Inositol 1,3,4,5-Tetrakisphosphate => Orthophosphate + 1D-Myo-Inositol 1,4,5-Trisphosphate in the cytosol. D-Myo-Inositol 1, 3, 4, 5-Tetrakisphosphate 3-Phosphohydrolase (EC 3.1.3.62), encoded by MINPP1.
- Adenosine Triphosphate + 1D-Myo-Inositol 1,4,5-Trisphosphate => Proton + Adenosine Diphosphate + 1D-Myo-Inositol 1,3,4,5-Tetrakisphosphate in the cytosol. Inositol-1, 4, 5-Trisphosphate 3-Kinase (EC 2.7.1.127), encoded by ITPKA or ITPKC or ITPKB. PMID 11085927, 1654894, 2906139.
- Water + 1D-Myo-Inositol 1,4,5-Trisphosphate => Orthophosphate + (1R,2R,3R,4R,5R,6S)-2,3,5,6-Tetrahydroxy-4-(Phosphonatooxy)Cyclohexyl Phosphate in the cytosol. Inositol-1, 4, 5-Trisphosphate 5-Phosphatase (EC 3.1.3.56), encoded by INPP5D or SYNJ1 or INPPL1 or INPP5J or SYNJ1 or INPP5J or INPP5B or INPP5E or INPP5A. PMID 10593988, 10764818, 15261714, 2906139, 7721860, 8006039, 8013665, 8530088, 8769125, 9428629, 9824312.
- Water + (1R,2R,3R,4R,5R,6S)-2,3,5,6-Tetrahydroxy-4-(Phosphonatooxy)Cyclohexyl Phosphate => Orthophosphate + 1D-Myo-Inositol 1-Phosphate in the cytosol. Inositol-1, 4-Bisphosphate 4-Phosphatase, no gene assigned. PMID 2906139.
- Water + (1R,2R,3R,4R,5R,6S)-2,3,5,6-Tetrahydroxy-4-(Phosphonatooxy)Cyclohexyl Phosphate => Orthophosphate + 1D-Myo-Inositol 4-Phosphate in the cytosol. Inositol-1, 4-Bisphosphate 1-Phosphatase (EC 3.1.3.61), encoded by INPP1. PMID 2906139, 8390685.
- Water + 1D-Myo-Inositol 4-Phosphate => Orthophosphate + Myo-Inositol in the cytosol. Myo-Inositol 4-Phosphatase (EC 3.1.3.25), encoded by IMPA1 or IMPA2. PMID 1377913, 2906139, 9322233.
- Water + 1-Phosphatidyl-1D-Myo-Inositol 3,4,5-Trisphosphate => Orthophosphate + Phosphatidylinositol 4,5-Bisphosphate in the cytosol. Phosphatidylinositol-3, 4, 5-Trisphosphate 3-Phosphatase (EC 3.1.3.67), encoded by PTEN. PMID 11463863.
- Adenosine Triphosphate + Phosphatidylinositol 4,5-Bisphosphate => Proton + Adenosine Diphosphate + 1-Phosphatidyl-1D-Myo-Inositol 3,4,5-Trisphosphate in the cytosol. Phosphatidylinositol 4, 5-Bisphosphate 3-Kinase (EC 2.7.1.153), encoded by (PIK3CB and PIK3R1) or (PIK3CD and PIK3R3) or (PIK3R2 and PIK3CA) or (PIK3CD and PIK3R1) or (PIK3CD and PIK3R1) or (PIK3CB and PIK3R1) or (PIK3R2 and PIK3CB) or (PIK3R1 and PIK3CA) or (HCST and PIK3CG) or (PIK3R5 and PIK3CG) or (PIK3R1 and PIK3CD) or (PIK3CA and PIK3R1) or (PIK3CA and PIK3R3) or (PIK3CA and PIK3R1) or (PIK3CB and PIK3R3) or (PIK3CD and PIK3R2) or (PIK3R1 and PIK3CB). PMID 12507995, 15780590, 2174051, 7624799, 7713498, 8246984, 9113989.
- Water + 1-Phosphatidyl-1D-Myo-Inositol 3,4,5-Trisphosphate => Orthophosphate + 1-Phosphatidyl-1D-Myo-Inositol 3,4-Bisphosphate in the cytosol. Phosphatidylinositol-3, 4, 5-Trisphosphate 5-Phosphatase (EC 1.5.1.12), encoded by INPP5B or INPP5J or INPP5D or INPPL1 or SYNJ2 or INPP5E or SYNJ1 or INPP5J or SYNJ1 or INPP5A. PMID 10358929.
- Adenosine Triphosphate + 1-Phosphatidyl-1D-Myo-Inositol 3,4-Bisphosphate => Proton + Adenosine Diphosphate + 1-Phosphatidyl-1D-Myo-Inositol 3,4,5-Trisphosphate in the cytosol. Phosphatidylinositol 3, 4-Bisphosphate 5-Kinase, encoded by PIP5K1A or PIP5K1C or PIP5K1B. PMID 10358929, 1850246, 1851250, 2174884, 8042983.
- Water + 1-Phosphatidyl-1D-Myo-Inositol 3,4,5-Trisphosphate => Orthophosphate + 1-Phosphatidyl-1D-Myo-Inositol 3,5-Bisphosphate in the cytosol. Phosphatidylinositol-3, 4, 5-Trisphosphate 3-Phosphatase (EC 3.1.3.67), encoded by TPTE2 or PTEN. PMID 7556092.
- Water + 1-Phosphatidyl-1D-Myo-Inositol 3,5-Bisphosphate => Orthophosphate + 1-Phosphatidyl-1D-Myo-Inositol 3-Phosphate in the cytosol. HMR 6545 (EC 3.1.3.-), encoded by MTMR7 or PHPT1 or MTMR1 or MTMR2 or MTMR8 or TNS2 or NT5DC3 or FIG4 or PLPPR5 or NT5C or SGPP1 or CTDSPL2 or PTPRQ or MTMR6 or DUSP11 or PTPDC1 or PLPP7 or SGPP2 or MTMR14 or INPPL1 or PMPCA or INPP5F or NT5M or PLPP6 or SACM1L or MDP1.
- Adenosine Triphosphate + 1-Phosphatidyl-1D-Myo-Inositol 3-Phosphate => Proton + Adenosine Diphosphate + 1-Phosphatidyl-1D-Myo-Inositol 3,4-Bisphosphate in the cytosol. Phosphatidylinositol 3-Phosphate 4-Kinase (EC 2.7.1.68), encoded by PI4K2A or PI4KA or PIP5K1A or PIP5K1C or PIP5K1B or PI4KB. PMID 10358929, 9211928, 9367159. NCD FULLR corresponds to acyl/R groups in texts. NJ changed EC from 2.7.1.149 (pail5p) to 2.7.1.68 (pail4p) - NCD
- Water + 1-Phosphatidyl-1D-Myo-Inositol 3,4-Bisphosphate => Orthophosphate + 1-Phosphatidyl-1D-Myo-Inositol 3-Phosphate in the cytosol. 1-Phosphatidyl-1D-Myo-Inositol-3, 4-Bisphosphate 4-Phosphohydrolase (EC 3.1.3.66), encoded by INPP4A or INPP4B.
- Adenosine Triphosphate + 1-Phosphatidyl-1D-Myo-Inositol 3-Phosphate => Proton + Adenosine Diphosphate + 1-Phosphatidyl-1D-Myo-Inositol 3,5-Bisphosphate in the cytosol. Phosphatidylinositol 3-Phosphate 5-Kinase (EC 2.7.1.68), encoded by PIP5K1A or PIP5K1C or PIP5K1B. PMID 10358929. NCD FULLR corresponds to acyl/R groups in texts. NJ changed EC from 2.7.1.149 (pail5p) to 2.7.1.68 (pail4p) - NCD
- Adenosine Triphosphate + 1-Phosphatidyl-1D-Myo-Inositol 3,5-Bisphosphate => Proton + Adenosine Diphosphate + 1-Phosphatidyl-1D-Myo-Inositol 3,4,5-Trisphosphate in the cytosol. 1-Phosphatidylinositol-4-Phosphate 5-Kinase (EC 2.7.1.68), encoded by PIP5K1B or PIP5K1A or PIP5KL1 or PIP5K1C. PMID 9211928, 10231032, 11493657, 10358929.
- Water + 1-Phosphatidyl-1D-Myo-Inositol 3,4-Bisphosphate => Orthophosphate + 1-Phosphatidyl-1D-Myo-Inositol 4-Phosphate in the cytosol. Phosphatidylinositol-3, 4, 5-Trisphosphate 3-Phosphatase (EC 3.1.3.67), encoded by TPTE2 or PTEN.
- Adenosine Triphosphate + 1-Phosphatidyl-1D-Myo-Inositol 4-Phosphate => Proton + Adenosine Diphosphate + 1-Phosphatidyl-1D-Myo-Inositol 3,4-Bisphosphate in the cytosol. Phosphatidylinositol 4-Phosphate 3-Kinase (EC 2.7.1.68), encoded by (PIK3CB and PIK3R1) or (PIK3R2 and PIK3CA) or (PIK3CD and PIK3R2) or (PIK3C2B) or (PIK3C2A) or (PIK3CD and PIK3R3) or (PIK3CD and PIK3R1) or (PIK3CB and PIK3R3) or (PIK3R1 and PIK3CA) or (PIK3C2G) or (PIK3CB and PIK3R1) or (PIK3R2 and PIK3CB) or (PIK3R5 and PIK3CG) or (PIK3CD and PIK3R1) or (PIK3R1 and PIK3CD) or (PIK3CA and PIK3R3) or (PIK3CA and PIK3R1) or (HCST and PIK3CG) or (PIK3R1 and PIK3CB) or (PIK3CA and PIK3R1). PMID 7624799, 7713498, 8246984, 9113989, 9337861, 9830063, 9878262. NCD Notice that contrary to some standards in texts, KEGG, etc, the Rtotal group accounts for the whole fatty acyl CoA (so the CHO only accounts for the core backbone), manner in which Rtotal was produced accounts for O and H balances. Formation of the Rtotal group (rxn flux)accounted for mass balance for CoA NJ changed EC from 2.7.1.149 (pail5p) to 2.7.1.68 (pail4p) - NCD
- Water + 1-Phosphatidyl-1D-Myo-Inositol 4-Phosphate => Proton + Diglyceride + (1R,2R,3R,4R,5R,6S)-2,3,5,6-Tetrahydroxy-4-(Phosphonatooxy)Cyclohexyl Phosphate in the cytosol. Phosphatidylinositol 4-Phosphate Phospholipase C (EC 2.7.1.68), encoded by PLCB1 or PLCE1 or PLCH2 or PLCD3 or PLCZ1 or PLCH1 or PLCL1 or PLCB3 or PLCD1 or PLCXD2 or PLCB4 or PLCB1 or PLCG1 or PLCG1 or PLCG2 or PLCB2 or PLCB4 or PLCD4. PMID 10702670, 10702683, 10760467, 11022047, 11022048, 11118617, 12117804, 12213492, 12416999, 13333955, 15140260, 1644792, 2167438, 7607669, 7612006, 7633416, 7789993, 7835906, 7849701, 7890667, 8530101, 9345909.
- Water + 1-Phosphatidyl-1D-Myo-Inositol 4-Phosphate => Orthophosphate + 1-Phosphatidyl-1D-Myo-Inositol in the cytosol. Phosphatidylinositol-4-Phosphate 4-Phosphatase (EC 2.7.1.68), no gene assigned. PMID 2425833.
- Adenosine Triphosphate + 1-Phosphatidyl-1D-Myo-Inositol => Proton + Adenosine Diphosphate + 1-Phosphatidyl-1D-Myo-Inositol 3-Phosphate in the cytosol. Phosphatidylinositol 3-Kinase (EC 2.7.1.137), encoded by (PIK3R1 and PIK3CB) or (PIK3R5 and PIK3CG) or (PIK3CA and PIK3R1) or (PIK3CD and PIK3R1) or PIK3C2B or PIK3C2A or (PIK3CD and PIK3R2) or (PIK3R1 and PIK3CD) or (PIK3R2 and PIK3CB) or (PIK3CA and PIK3R1) or PIK3C2G or (PIK3CA and PIK3R3) or (PIK3CB and PIK3R1) or (HCST and PIK3CG) or (PIK3CB and PIK3R3) or (PIK3CD and PIK3R1) or (PIK3R2 and PIK3CA) or PIK3C3 or (PIK3CD and PIK3R3) or (PIK3CB and PIK3R1) or (PIK3R1 and PIK3CA). PMID 7624799, 7628435, 7713498, 8246984, 9113989, 9337861, 9830063, 9878262.
- Adenosine Triphosphate + 1-Phosphatidyl-1D-Myo-Inositol => Proton + Adenosine Diphosphate + 1-Phosphatidyl-1D-Myo-Inositol 5-Phosphate in the cytosol. Phosphatidylinositol 5-Kinase (EC 2.7.1.68), encoded by PIP5K1A or PIP5K1C or PIP5K1B. PMID 10358929, 9660759.
- Adenosine Triphosphate + 1-Phosphatidyl-1D-Myo-Inositol 5-Phosphate => Proton + Adenosine Diphosphate + 1-Phosphatidyl-1D-Myo-Inositol 3,5-Bisphosphate in the cytosol. Phosphatidylinositol-5-Phosphate 3-Kinase (EC 2.7.1.153), encoded by (PIK3R1 and PIK3CB) or (PIK3R5 and PIK3CG) or (PIK3R1 and PIK3CA) or (PIK3CD and PIK3R1) or (PIK3C2B) or (PIK3C2A) or (PIK3CD and PIK3R2) or (PIK3R1 and PIK3CD) or (PIK3R2 and PIK3CB) or (PIK3CA and PIK3R1) or (PIK3C2G) or (PIK3CA and PIK3R3) or (PIK3CB and PIK3R1) or (HCST and PIK3CG) or (PIK3CB and PIK3R3) or (PIK3CD and PIK3R1) or (PIK3R2 and PIK3CA) or (PIK3C3) or (PIK3CD and PIK3R3) or (PIK3CB and PIK3R1) or (PIK3CA and PIK3R1). PMID 10358929.
- Adenosine Triphosphate + 1-Phosphatidyl-1D-Myo-Inositol 5-Phosphate => Proton + Adenosine Diphosphate + Phosphatidylinositol 4,5-Bisphosphate in the cytosol. Phosphatidylinositol-5-Phosphate 4-Kinase (EC 2.7.1.149), encoded by PI4KA or PI4K2A or PI4KB. PMID 10358929, 9211928, 9367159.
- Water + Phosphatidylinositol 4,5-Bisphosphate => Orthophosphate + 1-Phosphatidyl-1D-Myo-Inositol 5-Phosphate in the cytosol. Phosphatidylinositol-4, 5-Bisphosphate 4-Phosphatase, no gene assigned. PMID 10358929.
- Water + 1-Phosphatidyl-1D-Myo-Inositol 5-Phosphate => Orthophosphate + 1-Phosphatidyl-1D-Myo-Inositol in the cytosol. Phosphatidylinositol-3, 4, 5-Trisphosphate 3-Phosphatase (EC 3.1.3.67), encoded by TPTE2 or PTEN. PMID 7556092, 9367831.
- Water + 1-Phosphatidyl-1D-Myo-Inositol => Proton + Diglyceride + 1D-Myo-Inositol 1-Phosphate in the cytosol. Phosphatidylinositol Phospholipase C (EC 3.1.4.3), encoded by PLCB1 or PLCG2 or PLCH1 or PLCD3 or PLCZ1 or PLCD4 or PLCH2 or PLCG1 or PLCE1 or PLCXD2 or PLCB4 or PLCB3 or PLCG1 or PLCL1 or PLCB4 or PLCB2 or PLCB1 or PLCD1. PMID 10702670, 10702683, 10760467, 11022047, 11022048, 11118617, 12117804, 12213492, 12416999, 13333955, 15140260, 1644792, 2167438, 7607669, 7612006, 7633416, 7789993, 7835906, 7849701, 7890667, 8530101, 9345909.
- Water + Phosphatidylinositol 4,5-Bisphosphate => Orthophosphate + 1-Phosphatidyl-1D-Myo-Inositol 4-Phosphate in the cytosol. Phosphatidylinositol-4, 5-Bisphosphate 5-Phosphatase (EC 3.1.3.36), encoded by SYNJ1 or INPP5E or OCRL or SYNJ2 or SYNJ1 or OCRL or INPP5B. PMID 10764818, 12915445, 7721860, 7761412.
- Water + Phosphatidylinositol 4,5-Bisphosphate => Proton + Diglyceride + 1D-Myo-Inositol 1,4,5-Trisphosphate in the cytosol. Phosphatidylinositol 4, 5-Bisphosphate Phospholipase C (EC 3.1.4.11), encoded by PLCB1 or PLCG2 or PLCH2 or PLCD3 or PLCZ1 or PLCD4 or PLCB2 or PLCG1 or PLCE1 or PLCD1 or PLCB4 or PLCB3 or PLCG1 or PLCL1 or PLCB4 or PLCXD2 or PLCB1 or PLCH1. PMID 10702670, 10702683, 10760467, 11022047, 11022048, 11118617, 12117804, 12213492, 12416999, 13333955, 15140260, 1644792, 2167438, 7607669, 7612006, 7633416, 7789993, 7835906, 7849701, 7890667, 8530101, 9345909.
- Water + 1-Phosphatidyl-1D-Myo-Inositol 3,4,5-Trisphosphate => Phosphatidylinositol 4,5-Bisphosphate + Orthophosphate in the nucleus. Phosphatidylinositol-3, 4, 5-Trisphosphate 3-Phosphatase, Nuclear (EC 3.1.3.67), encoded by PTEN. PMID 11463863, 12728269.
- Adenosine Triphosphate + Phosphatidylinositol 4,5-Bisphosphate => Proton + Adenosine Diphosphate + 1-Phosphatidyl-1D-Myo-Inositol 3,4,5-Trisphosphate in the nucleus. Phosphatidylinositol 4, 5-Bisphosphate 3-Kinase, Nuclear (EC 2.7.1.153), no gene assigned. PMID 12728269.
- Water + 1-Phosphatidyl-1D-Myo-Inositol 3,4,5-Trisphosphate => Orthophosphate + 1-Phosphatidyl-1D-Myo-Inositol 3,4-Bisphosphate in the nucleus. Phosphatidylinositol-3, 4, 5-Trisphosphate 5-Phosphatase, Nuclear, no gene assigned. PMID 12728269.
- Water + 1-Phosphatidyl-1D-Myo-Inositol 3,4-Bisphosphate => 1-Phosphatidyl-1D-Myo-Inositol 4-Phosphate + Orthophosphate in the nucleus. Phosphatidylinositol-3, 4-Bisphosphate 3-Phosphatase, Nuclear, no gene assigned. PMID 12728269.
- Adenosine Triphosphate + 1-Phosphatidyl-1D-Myo-Inositol 4-Phosphate => Proton + Adenosine Diphosphate + 1-Phosphatidyl-1D-Myo-Inositol 3,4-Bisphosphate in the nucleus. Phosphatidylinositol 4-Phosphate 3-Kinase, Nuclear, no gene assigned. PMID 12728269. NCD Notice that contrary to some standards in texts, KEGG, etc, the Rtotal group accounts for the whole fatty acyl CoA (so the CHO only accounts for the core backbone), manner in which Rtotal was produced accounts for O and H balances. Formation of the Rtotal group (rxn flux)accounted for mass balance for CoA NJ changed EC from 2.7.1.149 (pail5p) to 2.7.1.68 (pail4p) - NCD
- Water + 1-Phosphatidyl-1D-Myo-Inositol 3,4-Bisphosphate => Orthophosphate + 1-Phosphatidyl-1D-Myo-Inositol 3-Phosphate in the nucleus. Phosphatidylinositol-3, 4-Bisphosphate 4-Phosphatase, Nuclear, no gene assigned. PMID 12728269.
- Water + 1-Phosphatidyl-1D-Myo-Inositol 3-Phosphate => 1-Phosphatidyl-1D-Myo-Inositol + Orthophosphate in the nucleus. Phosphatidylinositol-3-Phosphate 3-Phosphatase, Nuclear (EC 2.6.1.58), no gene assigned. PMID 12728269. EC 3.1.3.- NCD
- Adenosine Triphosphate + 1-Phosphatidyl-1D-Myo-Inositol => Proton + Adenosine Diphosphate + 1-Phosphatidyl-1D-Myo-Inositol 3-Phosphate in the nucleus. Phosphatidylinositol 3-Kinase, Nuclear (EC 2.7.1.137), no gene assigned. PMID 12728269.
- Adenosine Triphosphate + 1-Phosphatidyl-1D-Myo-Inositol 3-Phosphate => Proton + Adenosine Diphosphate + 1-Phosphatidyl-1D-Myo-Inositol 3,4-Bisphosphate in the nucleus. Phosphatidylinositol 3-Phosphate 4-Kinase, Nuclear (EC 1.14.16.1), no gene assigned. PMID 12728269. NCD FULLR corresponds to acyl/R groups in texts. NJ changed EC from 2.7.1.149 (pail5p) to 2.7.1.68 (pail4p) - NCD
- Adenosine Triphosphate + 1-Phosphatidyl-1D-Myo-Inositol 3,4-Bisphosphate => Proton + Adenosine Diphosphate + 1-Phosphatidyl-1D-Myo-Inositol 3,4,5-Trisphosphate in the nucleus. Phosphatidylinositol 3, 4-Bisphosphate 5-Kinase, Nuclear (EC 2.6.1.58), no gene assigned. PMID 12728269.
- Adenosine Triphosphate + 1-Phosphatidyl-1D-Myo-Inositol => Proton + Adenosine Diphosphate + 1-Phosphatidyl-1D-Myo-Inositol 4-Phosphate in the nucleus. Phosphatidylinositol 4-Kinase, Nuclear (EC 2.7.1.67), no gene assigned. PMID 12728269.
- Adenosine Triphosphate + 1-Phosphatidyl-1D-Myo-Inositol 4-Phosphate => Proton + Adenosine Diphosphate + Phosphatidylinositol 4,5-Bisphosphate in the nucleus. Phosphatidylinositol 4-Phosphate 5-Kinase, Nuclear (EC 2.7.1.68), no gene assigned. PMID 12728269. Notice that contrary to some standards in texts, KEGG, etc, the Rtotal group accounts for the whole fatty acyl CoA (so the CHO only accounts for the core backbone), manner in which Rtotal was produced accounts for O and H balances. Formation of the Rtotal group (rxn flux)accounted for mass balance for CoA NJ changed EC from 2.7.1.149 (pail5p) to 2.7.1.68 (pail4p) - NCD
- Water + Phosphatidylinositol 4,5-Bisphosphate => 1-Phosphatidyl-1D-Myo-Inositol 4-Phosphate + Orthophosphate in the nucleus. Phosphatidylinositol-4, 5-Bisphosphate 5-Phosphatase, Nuclear (EC 3.1.3.36), no gene assigned. PMID 12728269.
- Water + 1-Phosphatidyl-1D-Myo-Inositol 4-Phosphate => Proton + Diglyceride + (1R,2R,3R,4R,5R,6S)-2,3,5,6-Tetrahydroxy-4-(Phosphonatooxy)Cyclohexyl Phosphate in the nucleus. Phosphatidylinositol 4-Phosphate Phospholipase C, Nucleus, encoded by PLCB1 or PLCB1. PMID 10760467, 11118617, 12213492.
- Adenosine Triphosphate + 1-Phosphatidyl-1D-Myo-Inositol => Proton + Adenosine Diphosphate + 1-Phosphatidyl-1D-Myo-Inositol 5-Phosphate in the nucleus. Phosphatidylinositol 5-Kinase, Nuclear (EC 2.7.1.68), no gene assigned. PMID 12728269.
- Adenosine Triphosphate + 1-Phosphatidyl-1D-Myo-Inositol 5-Phosphate => Proton + Adenosine Diphosphate + Phosphatidylinositol 4,5-Bisphosphate in the nucleus. Phosphatidylinositol-5-Phosphate 4-Kinase, Nuclear (EC 2.7.1.149), no gene assigned. PMID 12728269.
- Water + 1-Phosphatidyl-1D-Myo-Inositol => Proton + Diglyceride + 1D-Myo-Inositol 1-Phosphate in the nucleus. Phosphatidylinositol Phospholipase C, Nucleus (EC 3.1.4.3), encoded by PLCB1 or PLCB1. PMID 10760467, 11118617, 12213492.
- Water + 5-Diphosphoinositol Pentakisphosphate => Proton + Orthophosphate + Myo-Inositol Hexakisphosphate in the cytosol. 5-Diphosphoinositol-1, 2, 3, 4, 6-Pentakisphosphate Diphosphohydrolase (EC 3.6.1.52), encoded by IP6K3 or IP6K1 or IP6K1. PMID 11502751.
- Adenosine Triphosphate + Myo-Inositol Hexakisphosphate => Adenosine Diphosphate + 5-Diphosphoinositol Pentakisphosphate in the cytosol. ATP:1D-Myo-Inositol-Hexakisphosphate 5-Phosphotransferase (EC 2.7.4.21), encoded by IP6K2 or PPIP5K2 or IP6K3 or PPIP5K1 or IP6K1.
- Water + 1-Phosphatidyl-1D-Myo-Inositol 5-Phosphate => Orthophosphate + 1-Phosphatidyl-1D-Myo-Inositol in the Golgi apparatus. Phosphatidylinositol-3, 4, 5-Trisphosphate 3-Phosphatase (EC 3.1.3.67), encoded by TPTE2 or PTEN. PMID 7556092, 9367831.
- Adenosine Triphosphate + 1-Phosphatidyl-1D-Myo-Inositol => Proton + Adenosine Diphosphate + 1-Phosphatidyl-1D-Myo-Inositol 5-Phosphate in the Golgi apparatus. 1-Phosphatidylinositol-4-Phosphate 5-Kinase (EC 2.7.1.68), encoded by PIP5K1B or PIP5K1A or PIP5KL1 or PIP5K1C. PMID 9211928, 10231032, 11493657, 10358929.

Genes: MIOX, INPP5D, SYNJ1, INPPL1, INPP5J, INPP5B, INPP5E, INPP5A, INPP1, ITPKA, ITPKC, ITPKB, ISYNA1, INPP4A, INPP4B, PTEN, SYNJ2, PIP5K1A, PIP5K1C, PIP5K1B, PI4K2A, PI4KA, PI4KB, PIK3CB, PIK3R1, PIK3CD, PIK3R3, PIK3R2, PIK3CA, HCST, PIK3CG, PIK3R5, OCRL, PLCB1, PLCG2, PLCH2, PLCD3, PLCZ1, PLCD4, PLCB2, PLCG1, PLCE1, PLCD1, PLCB4, PLCB3, PLCL1, PLCXD2, PLCH1, PIK3C2B, PIK3C2A, PIK3C2G, PIK3C3, IP6K3, IP6K1, IP6K2, IMPA1, IMPA2, MTMR1, MTMR2, MTMR7, PHPT1, MTMR8, TNS2, NT5DC3, FIG4, PLPPR5, NT5C, SGPP1, CTDSPL2, PTPRQ, MTMR6, DUSP11, PTPDC1, PLPP7, SGPP2, MTMR14, PMPCA, INPP5F, NT5M, PLPP6, SACM1L, MDP1, TPTE2, MINPP1, ITPK1, PIP5KL1, PPIP5K2, PPIP5K1, PIGF, PIGG, PIGN

Subsystem: Inositol phosphate metabolism